One subsystem of Lactobacillus curvatus NRIC0822 (Tjmoutinho/Lactobacillus), a genome-scale metabolic model of Latilactobacillus curvatus: 6 reactions and 1 gene.
The model file names no subsystems; reactions are grouped by the subsystem or pathway that their identifiers have in BiGG, VMH, KEGG or MetaCyc, so a group may be only a fragment of its pathway.

1. Hexanoyl-CoA:acetyl-CoA C-acyltransferase, EC 2.3.1.16
   Acetyl-CoA + Hexanoyl-CoA <-> CoA + 3-Oxooctanoyl-CoA  (cytosol)
   Genes: 28038_._10_._peg_._692

2. Octanoyl-CoA:acetyl-CoA C-acyltransferase, EC 2.3.1.16
   Acetyl-CoA + Octanoyl-CoA <-> CoA + 3-Oxodecanoyl-CoA  (cytosol)
   Genes: 28038_._10_._peg_._692

3. myristoyl-CoA:acetylCoA C-myristoyltransferase, EC 2.3.1.155, 2.3.1.16
   Acetyl-CoA + Myristoyl-CoA <-> CoA + 3-Oxopalmitoyl-CoA  (cytosol)
   Genes: 28038_._10_._peg_._692

4. Decanoyl-CoA:acetyl-CoA C-acyltransferase, EC 2.3.1.16
   Acetyl-CoA + Decanoyl-CoA <-> CoA + 3-Oxododecanoyl-CoA  (cytosol)
   Genes: 28038_._10_._peg_._692

5. butanoyl-CoA:acetyl-CoA C-butanoyltransferase, EC 2.3.1.16, 2.3.1.9
   Acetyl-CoA + Butyryl-CoA <-> CoA + 3-Oxohexanoyl-CoA  (cytosol)
   Genes: 28038_._10_._peg_._692 or 28038_._10_._peg_._692

6. Lauroyl-CoA:acetyl-CoA C-acyltransferase, EC 2.3.1.16
   Acetyl-CoA + Lauroyl-CoA <-> CoA + 3-Oxotetradecanoyl-CoA  (cytosol)
   Genes: 28038_._10_._peg_._692

Subsystem: Fatty acid elongation